# Cardiolipin Biosynthesis CL(18:2(9Z,12Z)/18:2(9Z,12Z)/20:2(11Z,14Z)/22:5(4Z,7Z,10Z,13Z,16Z)) (SMP0657617)

Organism: Rattus norvegicus
Category: Metabolite Pathway / Metabolic

## Summary
Cardiolipin (CL) is an important component of the inner mitochondrial membrane where it constitutes about 20% of the total lipid composition. It is essential for the optimal function of numerous enzymes that are involved in mitochondrial energy metabolism (Wikipedia). Cardiolipin biosynthesis occurs mainly in the mitochondria, but there also exists an alternative synthesis route for CDP-diacylglycerol that takes place in the endoplasmic reticulum. This second route may supplement this pathway. All membrane-localized enzymes are coloured dark green in the image. First, dihydroxyacetone phosphate (or glycerone phosphate) from glycolysis is used by the cytosolic enzyme glycerol-3-phosphate dehydrogenase [NAD(+)] to synthesize sn-glycerol 3-phosphate. Second, the mitochondrial outer membrane enzyme glycerol-3-phosphate acyltransferase esterifies an acyl-group to the sn-1 position of sn-glycerol 3-phosphate to form 1-acyl-sn-glycerol 3-phosphate (lysophosphatidic acid or LPA). Third, the enzyme 1-acyl-sn-glycerol-3-phosphate acyltransferase converts LPA into phosphatidic acid (PA or 1,2-diacyl-sn-glycerol 3-phosphate) by esterifying an acyl-group to the sn-2 position of the glycerol backbone. PA is then transferred to the inner mitochondrial membrane to continue cardiolipin synthesis. Fourth, magnesium-dependent phosphatidate cytidylyltransferase catalyzes the conversion of PA into CDP-diacylglycerol. Fifth, CDP-diacylglycerol--glycerol-3-phosphate 3-phosphatidyltransferase synthesizes phosphatidylglycerophosphate (PGP). Sixth, phosphatidylglycerophosphatase and protein-tyrosine phosphatase dephosphorylates PGP to form phosphatidylglycerol (PG). Last, cardiolipin synthase catalyzes the synthesis of cardiolipin by transferring a phosphatidyl group from a second CDP-diacylglycerol to PG. It requires a divalent metal cation cofactor.

## References
PMID 15057822, PMID 22673903, PMID 15489334, PMID 15632090